One subsystem of Lactobacillus plantarum strain Nizo2766 (Tjmoutinho/Lactobacillus), a genome-scale metabolic model of Lactiplantibacillus plantarum: 18 reactions and 18 genes.
The model file names no subsystems; reactions are grouped by the subsystem or pathway that their identifiers have in BiGG, VMH, KEGG or MetaCyc, so a group may be only a fragment of its pathway.

reaction | equation | compartment | EC | gene rule | PMID
acetyl-CoA:L-serine O-acetyltransferase | Acetyl-CoA + L-Serine -> CoA + O-Acetyl-L-serine | cytosol | 2.3.1.30 | 1590_._212_._peg_._932 | -
Methylthioadenosine methylthioribohydrolase | H2O + 5-Methylthioadenosine <-> Adenine + 5-Methylthio-D-ribose | cytosol | 3.2.2.16, 3.2.2.9 | 1590_._212_._peg_._1347 and 1590_._212_._peg_._1347 | -
S-Adenosyl-L-homocysteine homocysteinylribohydrolase | H2O + S-Adenosyl-homocysteine <-> Adenine + S-Ribosylhomocysteine | cytosol | 3.2.2.9 | 1590_._212_._peg_._1347 and 1590_._212_._peg_._1347 | -
L-Cysteine hydrogen-sulfide-lyase (deaminating; pyruvate-forming) | H2O + L-Cysteine -> NH3 + Pyruvate + H+ + H2S | cytosol | 4.1.99.1, 4.4.1.1, 4.4.1.28 | 1590_._212_._peg_._933 | -
O4-succinyl-L-homoserine:hydrogen sulfide S-(3-amino-3-carboxypropyl)transferase | H2S + O-Succinyl-L-homoserine -> Succinate + Homocysteine | cytosol | 2.5.1.-, 2.5.1.48 | 1590_._212_._peg_._3013 | -
S-Adenosyl-L-methionine:L-homocysteine S-methyltransferase | S-Adenosyl-L-methionine + Homocysteine -> S-Adenosyl-homocysteine + L-Methionine + H+ | cytosol | 2.1.1.10 | 1590_._212_._peg_._2068 | -
S-Adenosyl-L-homocysteine hydrolase | H2O + S-Adenosyl-homocysteine <-> Homocysteine + Adenosine | cytosol | 3.3.1.1 | 1590_._212_._peg_._1666 | -
5-Methyltetrahydropteroyltri-L-glutamate:L-homocysteine S-methyltransferase | Homocysteine + 5-Methyltetrahydropteroyltri-L-glutamate <-> L-Methionine + Tetrahydropteroyltri-L-glutamate | cytosol | 2.1.1.14 | 1590_._212_._peg_._1512 or 1590_._212_._peg_._2882 | -
ATP:L-methionine S-adenosyltransferase | H2O + ATP + L-Methionine -> Phosphate + PPi + S-Adenosyl-L-methionine + H+ | cytosol | 2.5.1.6 | 1590_._212_._peg_._2065 | -
2-keto-4-methylthiobutyrate transamination | L-Glutamate + 4-methylthio 2-oxobutyrate <-> 2-Oxoglutarate + L-Methionine | cytosol | 2.6.1.5, 2.6.1.57 | 1590_._212_._peg_._673 | -
5-Methyltetrahydrofolate:L-homocysteine S-methyltransferase | Homocysteine + 5-Methyltetrahydrofolate -> L-Methionine + Tetrahydrofolate | cytosol | 2.1.1.13 | - | -
O-acetyl-L-homoserine:hydrogen sulfide S-(3-amino-3-carboxypropyl)transferase | H2S + O-Acetyl-L-homoserine -> Acetate + Homocysteine | cytosol | 2.5.1.49, 4.2.99.10 | 1590_._212_._peg_._3013 | -
O-Acetyl-L-homoserine succinate-lyase (adding cysteine) | L-Cysteine + O-Acetyl-L-homoserine <-> Acetate + H+ + Cystathionine | cytosol | 2.5.1.48 | 1590_._212_._peg_._1061 | -
Acetyl-CoA:L-homoserine O-acetyltransferase | Acetyl-CoA + L-Homoserine -> CoA + O-Acetyl-L-homoserine | cytosol | 2.3.1.31 | 1590_._212_._peg_._874 | -
O-acetyl-L-homoserine acetate-lyase (L-homocysteine forming) | H2S2O3 + O-Acetyl-L-homoserine + trdrd -> Acetate + H+ + Sulfite + Homocysteine + trdox | cytosol | - | 1590_._212_._peg_._3013 | -
3-Mercaptolactate:NAD+ oxidoreductase | NAD + 3-Mercaptolactate <-> NADH + H+ + Mercaptopyruvate | cytosol | 1.1.1.27 | 1590_._212_._peg_._1403 or 1590_._212_._peg_._2685 or 1590_._212_._peg_._663 or 1590_._212_._peg_._86 or 1590_._212_._peg_._864 | -
Succinyl-CoA:L-homoserine O-succinyltransferase | Succinyl-CoA + L-Homoserine -> CoA + O-Succinyl-L-homoserine | cytosol | 2.3.1.46 | 1590_._212_._peg_._3014 | -
O-Succinyl-L-homoserine succinate-lyase (deaminating; 2-oxobutanoate-forming) | H2O + O-Succinyl-L-homoserine -> NH3 + Succinate + H+ + 2-Oxobutyrate | cytosol | 2.5.1.48, 4.3.1.- | 1590_._212_._peg_._1061 | -

Genes: 1590_._212_._peg_._932, 1590_._212_._peg_._1347, 1590_._212_._peg_._2068, 1590_._212_._peg_._3013, 1590_._212_._peg_._1512, 1590_._212_._peg_._2882, 1590_._212_._peg_._933, 1590_._212_._peg_._2065, 1590_._212_._peg_._1061, 1590_._212_._peg_._874, 1590_._212_._peg_._1403, 1590_._212_._peg_._2685, 1590_._212_._peg_._663, 1590_._212_._peg_._86, 1590_._212_._peg_._864, 1590_._212_._peg_._673, 1590_._212_._peg_._1666, 1590_._212_._peg_._3014

Subsystem: Cysteine and methionine metabolism